bin_10_unicycler (gzampieri/coco_paper): Transport, Outer Membrane
Organism: an organism or community that the file does not name
10 reactions and 2 genes.
The model file names no subsystems; reactions are grouped by the subsystem or pathway that their identifiers have in BiGG, VMH, KEGG or MetaCyc, so a group may be only a fragment of its pathway.

1. 2-oxobutanoate transport via diffusion (extracellular to periplasm)
   2-Oxobutanoate [extracellular space] <=> 2-Oxobutanoate [periplasm]

2. 3,4DHBZt2
   3,4-Dihydroxybenzoate [extracellular space] <=> 3,4-Dihydroxybenzoate [periplasm]

3. 3-methylbutanoic acid transport via diffusion (extracellular to periplasm)
   3-Methylbutanoic acid [extracellular space] <=> 3-Methylbutanoic acid [periplasm]

4. 4-Hydroxybenzoate transport (extracellular)
   4-Hydroxybenzoate [extracellular space] <=> 4-Hydroxybenzoate [periplasm]

5. Butanol transport via diffusion (extracellular to periplasm)
   Butanol [extracellular space] <=> Butanol [periplasm]

6. Ferric-dicitrate transport via ton system (extracellular)
   Fe(III)dicitrate [extracellular space] + H+ [periplasm] => H+ [cytosol] + Fe(III)dicitrate [periplasm]
   Genes: bin_10_unicycler__6_113 or bin_10_unicycler__6_114

7. Fe-enterobactin transport via ton system (extracellular)
   Fe-enterobactin [extracellular space] + H+ [periplasm] => H+ [cytosol] + Fe-enterobactin [periplasm]
   Genes: bin_10_unicycler__6_113 or bin_10_unicycler__6_114

8. 4-hydroxyphenylacetate transport via diffusion (extracellular to periplasm)
   4-Hydroxyphenylacetate [extracellular space] <=> 4-Hydroxyphenylacetate [periplasm]

9. Maltohexaose transport via diffusion (extracellular to periplasm) irreversible
   Maltohexaose [extracellular space] => Maltohexaose [periplasm]

10. Salmochelin S4 Fe III transport via ton system extracellular
   H+ [periplasm] + Salmochelin-S4-Fe-III [extracellular space] => H+ [cytosol] + Salmochelin-S4-Fe-III [periplasm]
   Genes: bin_10_unicycler__6_113

Genes: bin_10_unicycler__6_113, bin_10_unicycler__6_114